Tepidimicrobiaceae_MAG_12__testmultiplegenomes_RAST_fbamodel_SEED_model (TheMEMOLab/SalmonMicrobialGenomeAtlas_SMGA): Glycolysis / Gluconeogenesis
Organism: an organism or community that the file does not name
11 reactions and 8 genes.
The model file names no subsystems; reactions are grouped by the subsystem or pathway that their identifiers have in BiGG, VMH, KEGG or MetaCyc, so a group may be only a fragment of its pathway.

- ATP + Oxaloacetate => ADP + CO2 + Phosphoenolpyruvate in the cytosol_0. ATP oxaloacetate carboxy lyase transphosphorylatingphosphoenolpyruvate forming (EC 4.1.1.49), encoded by Tepidimicrobiaceae_MAG_12__testmultiplegenomes.RAST.CDS.504.
- H+ + Phosphoenolpyruvate + ADP => ATP + Pyruvate in the cytosol_0. ATP pyruvate 2 O phosphotransferase (EC 2.7.1.40), encoded by unknown gene.
- NAD + L-Lactate <=> NADH + Pyruvate + H+ in the cytosol_0. (S)-Lactate:NAD+ oxidoreductase (EC 1.1.1.27), encoded by Tepidimicrobiaceae_MAG_12__testmultiplegenomes.RAST.CDS.1529.
- NAD + Phosphate + Glyceraldehyde3-phosphate <=> NADH + H+ + 1,3-Bisphospho-D-glycerate in the cytosol_0. D-Glyceraldehyde-3-phosphate:NAD+ oxidoreductase(phosphorylating) (EC 1.2.1.12, 1.2.1.59), encoded by Tepidimicrobiaceae_MAG_12__testmultiplegenomes.RAST.CDS.601.
- ATP + 3-Phosphoglycerate <=> ADP + 1,3-Bisphospho-D-glycerate in the cytosol_0. ATP:3-phospho-D-glycerate 1-phosphotransferase (EC 2.7.2.3), encoded by Tepidimicrobiaceae_MAG_12__testmultiplegenomes.RAST.CDS.600.
- beta-D-Glucose 6-phosphate <=> D-fructose-6-phosphate in the cytosol_0. beta-D-Glucose 6-phosphate ketol-isomerase (EC 5.3.1.9), encoded by Tepidimicrobiaceae_MAG_12__testmultiplegenomes.RAST.CDS.1268 or Tepidimicrobiaceae_MAG_12__testmultiplegenomes.RAST.CDS.302.
- Glyceraldehyde3-phosphate <=> Glycerone-phosphate in the cytosol_0. D glyceraldehyde 3 phosphate aldose ketose isomerase (EC 5.3.1.1), encoded by Tepidimicrobiaceae_MAG_12__testmultiplegenomes.RAST.CDS.165.
- 2-Phospho-D-glycerate <=> 3-Phosphoglycerate in the cytosol_0. 2-Phospho-D-glycerate 2,3-phosphomutase (EC 5.4.2.1, 5.4.2.11, 5.4.2.12), encoded by Tepidimicrobiaceae_MAG_12__testmultiplegenomes.RAST.CDS.166.
- Acetyl-CoA + Phosphate + ADP => ATP + Acetate + CoA in the cytosol_0. Acetate:CoA ligase (ADP-forming) (EC 6.2.1.13), encoded by unknown gene.
- 2-Phospho-D-glycerate => Phosphoenolpyruvate + H2O in the cytosol_0. 2 phospho D glycerate hydro lyase phosphoenolpyruvate forming (EC 4.2.1.11), encoded by unknown gene.
- D-glucose-6-phosphate => Glucose-1-phosphate in the cytosol_0. alpha-D-Glucose 1-phosphate 1,6-phosphomutase (EC 5.4.2.2, 5.4.2.5), encoded by unknown gene.

Genes: Tepidimicrobiaceae_MAG_12__testmultiplegenomes.RAST.CDS.504, Tepidimicrobiaceae_MAG_12__testmultiplegenomes.RAST.CDS.601, Tepidimicrobiaceae_MAG_12__testmultiplegenomes.RAST.CDS.1268, Tepidimicrobiaceae_MAG_12__testmultiplegenomes.RAST.CDS.302, Tepidimicrobiaceae_MAG_12__testmultiplegenomes.RAST.CDS.1529, Tepidimicrobiaceae_MAG_12__testmultiplegenomes.RAST.CDS.165, Tepidimicrobiaceae_MAG_12__testmultiplegenomes.RAST.CDS.600, Tepidimicrobiaceae_MAG_12__testmultiplegenomes.RAST.CDS.166